KBase model GCF_001267865.1: Peptidoglycan biosynthesis
Organism: Enterococcus durans
7 reactions and 4 genes.
The model file names no subsystems; reactions are grouped by the subsystem or pathway that their identifiers have in BiGG, VMH, KEGG or MetaCyc, so a group may be only a fragment of its pathway.

- H2O + Bactoprenyl diphosphate → Phosphate + 2 H+ + Undecaprenylphosphate in the cytosol. Undecaprenyl-diphosphate phosphohydrolase (EC 3.6.1.27), encoded by LIU_RS07200. KEGG R05627.
- Undecaprenylphosphate + UDPMurAc(oyl-L-Ala-D-gamma-Glu-L-Lys-D-Ala-D-Ala) ⇌ UMP + MurAc(oyl-L-Ala-D-gamma-Glu-L-Lys-D-Ala-D-Ala)-diphospho- undecaprenol in the cytosol. UDPMurAc(oyl-L-Ala-D-gamma-Glu-L-Lys-D-Ala-D-Ala):undecaprenyl-phosphate phospho-N-acetylmuramoyl-pentapeptide-transferase (EC 2.7.8.13), encoded by LIU_RS05215. KEGG R05629.
- Undecaprenylphosphate + UDP-N-acetylmuramoyl-L-alanyl-D-glutamyl-6-carboxy-L-lysyl-D-alanyl- D-alanine ⇌ UMP + Undecaprenyl-diphospho-N-acetylmuramoyl-L-alanyl-D-glutamyl-meso-2-6-diaminopimeloyl-D-alanyl-D-alanine in the cytosol. UDP-N-acetylmuramoyl-L-alanyl-gamma-D-glutamyl-meso-2,6-diaminopimeloyl-D-alanyl-D-alanine:undecaprenyl-phosphate phospho-N-acetylmuramoyl-pentapeptide-transferase (EC 2.7.8.13), encoded by LIU_RS05215. KEGG R05630.
- UDP-N-acetylglucosamine + Undecaprenyl-diphospho-N-acetylmuramoyl-L-alanyl-D-glutamyl-meso-2-6-diaminopimeloyl-D-alanyl-D-alanine ⇌ UDP + Undecaprenyl-diphospho-N-acetylmuramoyl--N-acetylglucosamine-L-ala-D-glu-meso-2-6-diaminopimeloyl-D-ala-D-ala in the cytosol. UDP-N-acetyl-D-glucosamine:undecaprenyl-diphospho-N-acetylmuramoyl-L-alanyl-gamma-D-glutamyl-meso-2,6-diaminopimeloyl-D-alanyl-D-alanine 4-beta-N-acetylglucosaminlytransferase (EC 2.4.1.227), encoded by LIU_RS05225. KEGG R05032.
- ATP + NH3 + Undecaprenyl-diphospho-N-acetylmuramoyl--N-acetylglucosamine-L-ala-D-glu-meso-2-6-diaminopimeloyl-D-ala-D-ala → ADP + Phosphate + H+ + Undecaprenyl-diphospho-N-acetylmuramoyl-(N-acetylglucosamine)-L-alanyl-D-glutaminyl-meso-2,6-diaminopimeloyl-D-alanyl-D-alanine in the cytosol. Undecaprenyl-diphospho-N-acetylmuramoyl-(N-acetylglucosamine)- (EC 6.3.1.2), encoded by LIU_RS11785.
- UDP-N-acetylglucosamine + MurAc(oyl-L-Ala-D-gamma-Glu-L-Lys-D-Ala-D-Ala)-diphospho- undecaprenol ⇌ UDP + Undecaprenyl-diphospho-N-acetylmuramoyl-(N-acetylglucosamine)-L-alanyl-gamma-D-glutamyl-L-lysyl-D-alanyl-D-alanine in the cytosol. UDP-N-acetyl-D-glucosamine:N-acetyl-alpha-D-muramyl(oyl-L-Ala-gamma-D-Glu-L-Lys-D-Ala-D-Ala)-diphosphoundecaprenol 4-beta-N-acetylglucosaminlytransferase (EC 2.4.1.227), encoded by LIU_RS05225. KEGG R05662.
- ATP + NH3 + Undecaprenyl-diphospho-N-acetylmuramoyl-(N-acetylglucosamine)-L-alanyl-gamma-D-glutamyl-L-lysyl-D-alanyl-D-alanine → ADP + Phosphate + H+ + Undecaprenyl-diphospho-N-acetylmuramoyl-(N-acetylglucosamine)-L-alanyl-D-isoglutaminyl-L-lysyl-D-alanyl-D-alanine in the cytosol. Undecaprenyl-diphospho-N-acetylmuramoyl-(N-acetylglucosamine)-L-alanyl-gamma-D-glutamyl-L-lysyl-D-alanyl-D-alanine:ammonia ligase (ADP-forming) (EC 6.3.5.-), encoded by LIU_RS11785. KEGG R05030.

Genes: LIU_RS05225, LIU_RS05215, LIU_RS11785, LIU_RS07200